caujManual5a (davinsaviro/21soilGEMs): Furfural degradation
Organism: an organism or community that the file does not name
6 reactions and 11 genes.

1. RXN-13098
   H2O + 2-Oxoglutaryl-CoA ⇌ CoA + 2-Oxoglutarate  (cytoplasm)
   Genes: Cau_ji_chr_4637 or Cau_ji_chr_2663
   Note: Included by getKEGGModelForOrganism (using HMMs)

2. RXN-13100
   H2O + Oxygen + Furfural ⇌ Hydrogen peroxide + 2-Furoate  (cytoplasm)
   Genes: Cau_ji_chr_3189 or Cau_ji_chr_0975
   Note: Included by getKEGGModelForOrganism (using HMMs)

3. 2-furoate:CoA ligase (AMP-forming), EC 6.2.1.31
   ATP + CoA + 2-Furoate ⇌ Diphosphate + AMP + 2-Furoyl-CoA  (cytoplasm)
   Genes: Cau_ji_chr_3392 or Cau_ji_chr_2590 or Cau_ji_chr_3190
   Note: Included by getKEGGModelForOrganism (using HMMs)

4. 2-furoyl-CoA:(acceptor) 5-oxidoreductase (hydroxylating), EC 1.3.99.8
   H2O + Acceptor + 2-Furoyl-CoA ⇌ Reduced acceptor + S-(5-Hydroxy-2-furoyl)-CoA  (cytoplasm)
   Genes: Cau_ji_chr_1021 or Cau_ji_chr_3960
   Note: Included by getKEGGModelForOrganism (using HMMs)

5. RXN-13093
   2,5-Furandicarboxylate ⇌ CO2 + 2-Furoate  (cytoplasm)
   Genes: Cau_ji_chr_4055 or Cau_ji_chr_3555
   Note: Included by getKEGGModelForOrganism (using HMMs)

6. 5-(hydroxymethyl)furfural:oxygen oxidoreductase, EC 1.1.3.47
   2 H2O + 3 Oxygen + 5-Hydroxymethyl-2-furaldehyde ⇌ 3 Hydrogen peroxide + 2,5-Furandicarboxylate  (cytoplasm)
   Genes: Cau_ji_chr_3189 or Cau_ji_chr_0975
   Note: Included by getKEGGModelForOrganism (using HMMs)